Valine, leucine and isoleucine biosynthesis in Bifidobacterium bifidum BGN4
Subsystem of Path2Models BMID000000142251, a genome-scale metabolic model of Bifidobacterium bifidum BGN4. It holds 24 reactions and 12 genes.
The model assigns no subsystems; reactions are grouped by the KEGG pathway of their KEGG reaction, so a group may be only a fragment of its pathway. Arrows are two-way because the pipeline did not curate directions.

1. R03898 (MNXR15483_i), EC 4.2.1.35
   H2O + citraconate(2-) <-> D-erythro-3-methylmalate(2-)  (intracellular)
   Genes: BBB_0192 or BBB_0193

2. (2R,3S)-3-methylmalate:NAD+ oxidoreductase (MNXR14719_i), EC 1.1.1.85, 1.1.1.n5
   NADH(2-) + CO(2) + 2-oxobutanoate <-> D-erythro-3-methylmalate(2-) + NAD(+)  (intracellular)
   Genes: BBB_0375

3. 3-Isopropylmalate:NAD+ oxidoreductase (MNXR3132_i), EC 1.1.1.85
   H(+) + NADH(2-) + (2S)-2-isopropyl-3-oxosuccinate(2-) <-> NAD(+) + (2R,3S)-3-isopropylmalate(2-)  (intracellular)
   Genes: BBB_0375

4. 3-Isopropylmalate hydro-lyase (MNXR3133_i), EC 4.2.1.33
   (2R,3S)-3-isopropylmalate(2-) <-> 2-isopropylmaleate(2-) + H2O  (intracellular)
   Genes: BBB_0192 or BBB_0193

5. 2-Isopropylmalate hydro-lyase (MNXR3134_i), EC 4.2.1.33
   (2S)-2-isopropylmalate(2-) <-> 2-isopropylmaleate(2-) + H2O  (intracellular)
   Genes: BBB_0192 or BBB_0193

6. L-leucine:NAD+ oxidoreductase (deaminating) (MNXR5732_i), EC 1.4.1.9
   H(+) + NADH(2-) + NH4(+) + 4-methyl-2-oxopentanoate <-> L-leucine zwitterion + H2O + NAD(+)  (intracellular)
   Genes: BBB_0836

7. L-Leucine:2-oxoglutarate aminotransferase (MNXR31792_i), EC 2.6.1.42, 2.6.1.6, 2.6.1.67
   4-methyl-2-oxopentanoate + L-glutamate <-> L-leucine zwitterion + 2-oxoglutarate  (intracellular)
   Genes: BBB_0836

8. L-Valine:2-oxoglutarate aminotransferase (MNXR32586_i), EC 2.6.1.42, 2.6.1.6
   3-methyl-2-oxobutanoate + L-glutamate <-> L-valine zwitterion + 2-oxoglutarate  (intracellular)
   Genes: BBB_0836 or BBB_0844

9. L-Isoleucine:2-oxoglutarate aminotransferase (MNXR31743_i), EC 2.6.1.42, 2.6.1.67
   2-oxoglutarate + L-isoleucine zwitterion <-> (S)-3-methyl-2-oxovalerate + L-glutamate  (intracellular)
   Genes: BBB_0836

10. (R)-2,3-Dihydroxy-3-methylpentanoate hydro-lyase (MNXR1536_i), EC 4.2.1.9
   H2O + (S)-3-methyl-2-oxovalerate <-> (2R,3R)-2,3-dihydroxy-3-methylpentanoate  (intracellular)
   Genes: BBB_0606

11. (R)-2,3-Dihydroxy-3-methylpentanoate:NADP+ oxidoreductase (isomerizing) (MNXR15892_i), EC 1.1.1.86
   H(+) + (R)-3-hydroxy-3-methyl-2-oxopentanoate + NADPH <-> (2R,3R)-2,3-dihydroxy-3-methylpentanoate + NADP(+)  (intracellular)
   Genes: BBB_0141 or BBB_0143

12. (R)-2,3-Dihydroxy-3-methylbutanoate:NADP+ oxidoreductase (isomerizing) (MNXR15675_i), EC 1.1.1.86
   H(+) + 3-hydroxy-3-methyl-2-oxobutanoate + NADPH <-> NADP(+) + 2,3-dihydroxy-3-methylbutanoate  (intracellular)
   Genes: BBB_0141 or BBB_0143

13. 2,3-Dihydroxy-3-methylbutanoate hydro-lyase (MNXR1535_i), EC 4.2.1.9
   2,3-dihydroxy-3-methylbutanoate <-> H2O + 3-methyl-2-oxobutanoate  (intracellular)
   Genes: BBB_0606

14. acetyl-CoA:3-methyl-2-oxobutanoate C-acetyltransferase (thioester-hydrolysing, carboxymethyl-forming) (MNXR3135_i), EC 2.3.3.13, 4.1.3.12
   H2O + acetyl-CoA(4-) + 3-methyl-2-oxobutanoate <-> H(+) + CoA + (2S)-2-isopropylmalate(2-)  (intracellular)
   Genes: BBB_1742

15. L-Valine:pyruvate aminotransferase (MNXR5342_i), EC 2.6.1.66
   3-methyl-2-oxobutanoate + L-alanine zwitterion <-> L-valine zwitterion + pyruvate  (intracellular)
   Genes: BBB_0844 or BBB_0836

16. pyruvate:2-oxobutanoate acetaldehydetransferase (decarboxylating) (MNXR385_i), EC 2.2.1.6, 4.1.3.18
   H(+) + 2-oxobutanoate + pyruvate <-> (S)-2-hydroxy-2-ethyl-3-oxobutanoate + CO(2)  (intracellular)
   Genes: BBB_0326 or BBB_0327

17. (S)-2-Aceto-2-hydroxybutanoate:NADP+ oxidoreductase (isomerizing) (MNXR15893_i), EC 1.1.1.86, 5.4.99.3
   (S)-2-hydroxy-2-ethyl-3-oxobutanoate <-> (R)-3-hydroxy-3-methyl-2-oxopentanoate  (intracellular)
   Genes: BBB_0141 or BBB_0143

18. pyruvate:pyruvate acetaldehydetransferase (decarboxylating) (MNXR392_i), EC 2.2.1.6, 4.1.3.18
   H(+) + 2 pyruvate <-> CO(2) + 2-acetyllactate  (intracellular)
   Genes: BBB_0326 or BBB_0327

19. 2-Acetolactate methylmutase (MNXR6714_i), EC 1.1.1.86, 5.4.99.3
   3-hydroxy-3-methyl-2-oxobutanoate <-> 2-acetyllactate  (intracellular)
   Genes: BBB_0141 or BBB_0143

20. R01652 (MNXR3962_i), EC 1.1.1.85
   H(+) + (2S)-2-isopropyl-3-oxosuccinate(2-) <-> CO(2) + 4-methyl-2-oxopentanoate  (intracellular)
   Genes: BBB_0375

21. L-Valine:NAD+ oxidoreductase(deaminating) (MNXR14818_i), EC 1.4.1.23, 1.4.1.9
   H(+) + NADH(2-) + NH4(+) + 3-methyl-2-oxobutanoate <-> L-valine zwitterion + H2O + NAD(+)  (intracellular)
   Genes: BBB_0836 or BBB_0844

22. L-Isoleucine:NAD+ oxidoreductase(deaminating) (MNXR14982_i), EC 1.4.1.9
   H2O + L-isoleucine zwitterion + NAD(+) <-> H(+) + NADH(2-) + NH4(+) + (S)-3-methyl-2-oxovalerate  (intracellular)
   Genes: BBB_0836

23. L-threonine ammonia-lyase (2-oxobutanoate-forming) (MNXR5058_i), EC 4.3.1.19
   NH4(+) + 2-oxobutanoate <-> L-threonine zwitterion  (intracellular)
   Genes: BBB_1807

24. (R)-2-Methylmalate hydro-lyase (MNXR7636_i), EC 4.2.1.35
   H2O + citraconate(2-) <-> D-citramalate(2-)  (intracellular)
   Genes: BBB_0192 or BBB_0193